AGORA2 Helicobacter pylori NQ4161: Fatty acid oxidation
Organism: Helicobacter pylori NQ4161
8 reactions and 5 genes.
Reactions are grouped by the subsystem they have in other AGORA2 strains.

1. acetyl-CoA C-acyltransferase (butanoyl-CoA) (r) (ACACT2r), EC 2.3.1.16
   Acetyl-CoA + Butanoyl-CoA ⇌ 3-Oxohexanoyl-CoA + CoA  (cytoplasm)
   Genes: AYS35_RS02085 or WP_001006984.1 or AYS35_RS02085

2. acetyl-CoA C-acyltransferase (hexanoyl-CoA) (r) (ACACT3r), EC 2.3.1.16
   Acetyl-CoA + Hexanoyl-CoA (n-C6:0CoA) ⇌ 3-Oxooctanoyl-CoA + CoA  (cytoplasm)
   Genes: AYS35_RS02085

3. acetyl-CoA C-acyltransferase (octanoyl-CoA) (r) (ACACT4r), EC 2.3.1.16
   Acetyl-CoA + Octanoyl-CoA (n-C8:0CoA) ⇌ 3-Oxodecanoyl-CoA + CoA  (cytoplasm)
   Genes: AYS35_RS02085

4. acetyl-CoA C-acyltransferase (decanoyl-CoA) (r) (ACACT5r), EC 2.3.1.16
   Acetyl-CoA + Decanoyl-CoA (n-C10:0CoA) ⇌ 3-Oxododecanoyl-CoA + CoA  (cytoplasm)
   Genes: AYS35_RS02085

5. acetyl-CoA C-acyltransferase (dodecanoyl-CoA) (r) (ACACT6r), EC 2.3.1.16
   Acetyl-CoA + Dodecanoyl-CoA (n-C12:0CoA) ⇌ 3-Oxotetradecanoyl-CoA + CoA  (cytoplasm)
   Genes: AYS35_RS02085

6. acetyl-CoA C-acyltransferase (tetradecanoyl-CoA) (r) (ACACT7r), EC 2.3.1.16
   Acetyl-CoA + Tetradecanoyl-CoA (n-C14:0CoA) ⇌ 3-oxopalmitoyl-CoA(4-) + CoA  (cytoplasm)
   Genes: AYS35_RS02085

7. O-Acylcarnitine acylhydrolase (ACAH)
   H2O + O-Acylcarnitine ⇌ R total + L-Carnitine + H+  (cytoplasm)
   Genes: WP_000542158.1

8. Acetyl Coenzyme A Acp Transacylase (ACOATA), EC 2.3.1.38
   acyl carrier protein + Acetyl-CoA ⇌ Acetyl-ACP + CoA  (cytoplasm)
   Genes: AYS35_RS01270 and AYS35_RS04615

Genes: AYS35_RS02085, WP_001006984.1, WP_000542158.1, AYS35_RS01270, AYS35_RS04615